EMBL GEMs Lactobacillus florum DSM 22689 JCM 16035: Nucleotide Salvage Pathway
Organism: Lactobacillus florum DSM 22689 JCM 16035
63 reactions and 29 genes.
The model file names no subsystems; reactions are grouped by the subsystem or pathway that their identifiers have in BiGG, VMH, KEGG or MetaCyc, so a group may be only a fragment of its pathway.

reaction | equation | compartment | EC | gene rule | PMID
2',3'-cyclic-nucleotide phosphodiesterase (UMP) (periplasm) | 2',3'-Cyclic UMP + H2O → 3'-UMP + H+ | periplasm | 3.1.4.16 | WP_009166323.1 | -
3'-nucleotidase (UMP) (periplasm) | 3'-UMP + H2O → Phosphate + Uridine | periplasm | 3.1.3.6 | WP_009166323.1 | -
2',3'-cyclic-nucleotide phosphodiesterase (CMP) (periplasm) | 2',3'-Cyclic CMP + H2O → 3'-cmp + H+ | periplasm | 3.1.4.16 | WP_009166323.1 | -
3'-nucleotidase (CMP) (periplasm) | 3'-cmp + H2O → Cytidine + Phosphate | periplasm | 3.1.3.6 | WP_009166323.1 | -
2',3'-cyclic-nucleotide phosphodiesterase (AMP) (periplasm) | 2',3'-Cyclic AMP + H2O → 3'-AMP + H+ | periplasm | 3.1.4.16 | WP_009166323.1 | -
3'-nucleotidase (AMP) (periplasm) | 3'-AMP + H2O → Adenosine + Phosphate | periplasm | 3.1.3.6 | WP_009166323.1 | -
2',3'-cyclic-nucleotide phosphodiesterase (GMP) (periplasm) | 2',3'-Cyclic GMP + H2O → 3'-GMP + H+ | periplasm | 3.1.4.16 | WP_009166323.1 | -
3'-nucleotidase (GMP) (periplasm) | 3'-GMP + H2O → Guanosine + Phosphate | periplasm | 3.1.3.6 | WP_009166323.1 | -
Adenylate kinase | AMP + ATP ⇌ 2 ADP | cytosol | 2.7.4.3 | WP_035421886.1 | -
Adenine phosphoribosyltransferase | Adenine + 5-Phospho-alpha-D-ribose 1-diphosphate → AMP + Diphosphate | cytosol | 2.4.2.8 | WP_009167123.1 or WP_009167338.1 | -
ATP amine hydrolysis (spontaneous) | ATP + H+ + H2O → ITP + Ammonium | cytosol | 3.5.4.18 | none (spontaneous) | -
Nucleoside-triphosphatase (ITP) | H2O + ITP → H+ + IDP + Phosphate | cytosol | 3.6.1.5 | WP_056961489.1 | -
Nucleoside triphosphate pyrophosphorylase (itp) | H2O + ITP → H+ + IMP + Diphosphate | cytosol | 3.6.1.8 | WP_054690031.1 | -
Cytosine deaminase | Cytosine + H+ + H2O → Ammonium + Uracil | cytosol | 3.5.4.1 | WP_009167401.1 or WP_040473232.1 | -
Uracil phosphoribosyltransferase | 5-Phospho-alpha-D-ribose 1-diphosphate + Uracil → Diphosphate + UMP | cytosol | 2.4.2.9 | WP_054689960.1 or WP_056961453.1 | -
5'-nucleotidase (UMP) | H2O + UMP → Phosphate + Uridine | cytosol | 3.1.3.5 | WP_009166323.1 | -
Uridine kinase  ATPUridine | ATP + Uridine → ADP + H+ + UMP | cytosol | 2.7.1.48 | WP_009166773.1 | -
UMP kinase | ATP + UMP ⇌ ADP + UDP | cytosol | 2.7.4.4 | WP_009167251.1 or WP_054689738.1 | -
Uridine kinase (GTP:Uridine) | GTP + Uridine → GDP + H+ + UMP | cytosol | 2.7.1.48 | WP_009166773.1 | -
Cytidylate kinase (CMP) | ATP + CMP ⇌ ADP + CDP | cytosol | 2.7.4.25 | WP_054689738.1 | -
Ribonucleoside-diphosphate reductase (CDP) | CDP + Reduced thioredoxin → DCDP + H2O + Oxidized thioredoxin | cytosol | 1.17.4.1 | WP_054690739.1 or (WP_009167404.1 and WP_009167405.1) | -
Cytidylate kinase (dCMP) | ATP + DCMP ⇌ ADP + DCDP | cytosol | 2.7.4.25 | WP_054689738.1 | -
Nucleoside-diphosphate kinase (ATP:dCDP) | ATP + DCDP ⇌ ADP + DCTP | cytosol | 2.7.4.6 | - | -
Deoxyadenylate kinase | ATP + DAMP ⇌ ADP + DADP | cytosol | 2.7.4.3 | WP_035421886.1 or WP_056961700.1 | -
Deoxyguanylate kinase (dGMP:ATP) | ATP + DGMP ⇌ ADP + DGDP | cytosol | 2.7.4.8 | WP_009166796.1 or WP_054690941.1 | -
Nucleoside-diphosphate kinase (ATP:dGDP) | ATP + DGDP ⇌ ADP + DGTP | cytosol | 2.7.4.6 | - | -
GTP amine hydrolysis (spontaneous) | GTP + H+ + H2O → Ammonium + XTP | cytosol | - | none (spontaneous) | -
Nucleoside triphosphate pyrophosphorylase (xtp) | H2O + XTP → H+ + Diphosphate + Xanthosine 5'-phosphate | cytosol | 3.6.1.66 | WP_054690031.1 | -
5'-nucleotidase (XMP) | H2O + Xanthosine 5'-phosphate → Phosphate + Xanthosine | cytosol | 3.1.3.5 | WP_009166323.1 | -
Xanthosine hydrolase | H2O + Xanthosine → D-Ribose + Xanthine | cytosol | 3.2.2.1 | WP_035421520.1 | -
Xanthine phosphoribosyltransferase | 5-Phospho-alpha-D-ribose 1-diphosphate + Xanthine → Diphosphate + Xanthosine 5'-phosphate | cytosol | 2.4.2.8 | WP_009167338.1 or WP_054690201.1 | -
Guanine phosphoribosyltransferase | Guanine + 5-Phospho-alpha-D-ribose 1-diphosphate → GMP + Diphosphate | cytosol | 2.4.2.8 | WP_009166473.1 or WP_009167123.1 or WP_009167338.1 | -
Guanylate kinase (GMP:ATP) | ATP + GMP ⇌ ADP + GDP | cytosol | 2.7.4.8 | WP_009166796.1 or WP_054690259.1 or WP_054690941.1 | -
5'-nucleotidase (GMP) | GMP + H2O → Guanosine + Phosphate | cytosol | 3.1.3.5 | WP_009166323.1 | -
Nucleoside-diphosphate kinase (ATP:UDP) | ATP + UDP ⇌ ADP + UTP | cytosol | 2.7.4.6 | - | -
Nicotinate-nucleotide adenylyltransferase | ATP + H+ + Nicotinate D-ribonucleotide ⇌ Deamino-NAD+ + Diphosphate | cytosol | 2.7.7.18 | - | -
5'-nucleotidase (dCMP) | DCMP + H2O → Deoxycytidine + Phosphate | cytosol | 3.1.3.89 | WP_009166323.1 | -
5'-nucleotidase (CMP) | CMP + H2O → Cytidine + Phosphate | cytosol | 3.1.3.91 | WP_009166323.1 | -
ATP:cytidine 5'-phosphotransferase | ATP + Cytidine → ADP + CMP + H+ | cytosol | 2.7.1.48 | WP_009166773.1 | -
Cytidine kinase (GTP) | Cytidine + GTP → CMP + GDP + H+ | cytosol | 2.7.1.48 | WP_009166773.1 | -
5'-nucleotidase (dAMP) | DAMP + H2O → Deoxyadenosine + Phosphate | cytosol | 3.1.3.89 | WP_009166323.1 | -
5'-nucleotidase (AMP) | AMP + H2O → Adenosine + Phosphate | cytosol | 3.1.3.5 | WP_009166323.1 | -
Adenosine deaminase | Adenosine + H+ + H2O → Inosine + Ammonium | cytosol | 3.5.4.4 | WP_054690121.1 | -
Inosine hydrolase | H2O + Inosine → Hypoxanthine + D-Ribose | cytosol | 3.2.2.8 | WP_035421520.1 | -
Hypoxanthine phosphoribosyltransferase (Hypoxanthine) | Hypoxanthine + 5-Phospho-alpha-D-ribose 1-diphosphate → IMP + Diphosphate | cytosol | 2.4.2.8 | WP_009166473.1 | -
Adenosine kinase | Adenosine + ATP → ADP + AMP + H+ | cytosol | 2.7.1.74 | WP_009167264.1 | -
5'-nucleotidase (dGMP) | DGMP + H2O → Deoxyguanosine + Phosphate | cytosol | 3.1.3.89 | WP_009166323.1 | -
Nucleoside-triphosphatase (GTP) | GTP + H2O → GDP + H+ + Phosphate | cytosol | 3.6.5.6 | WP_056961489.1 | -
Nucleoside-triphosphatase (CTP) | CTP + H2O → CDP + H+ + Phosphate | cytosol | 3.6.1.5 | WP_056961489.1 | -
Pyruvate kinase(3) | GDP + H+ + Phosphoenolpyruvate → GTP + Pyruvate | cytosol | 2.7.1.40 | - | -
Ribonucleoside-diphosphate reductase (ADP) | ADP + Reduced thioredoxin → DADP + H2O + Oxidized thioredoxin | cytosol | 1.17.4.1 | WP_054690739.1 | -
Ribonucleoside-diphosphate reductase (GDP) | GDP + Reduced thioredoxin → DGDP + H2O + Oxidized thioredoxin | cytosol | 1.17.4.1 | WP_054690739.1 or (WP_009167404.1 and WP_009167405.1) | -
Ribonucleoside-diphosphate reductase (UDP) | Reduced thioredoxin + UDP → DUDP + H2O + Oxidized thioredoxin | cytosol | 1.17.4.1 | WP_054690739.1 | -
Nucleoside-diphosphate kinase (ATP:dUDP) | ATP + DUDP ⇌ ADP + DUTP | cytosol | 2.7.4.6 | - | -
DUTP diphosphatase | DUTP + H2O → DUMP + H+ + Diphosphate | cytosol | 3.6.1.23 | WP_009167421.1 | -
5'-nucleotidase (dUMP) | DUMP + H2O → Deoxyuridine + Phosphate | cytosol | 3.1.3.89 | WP_009166323.1 | -
Deoxyuridine kinase (ATP:Deoxyuridine) | ATP + Deoxyuridine → ADP + DUMP + H+ | cytosol | 2.7.1.21 | WP_035422500.1 | -
Thymidylate synthase | DUMP + 5,10-Methylenetetrahydrofolate → 7,8-Dihydrofolate + DTMP | cytosol | 2.1.1.45 | WP_056961704.1 | -
DTMP kinase | ATP + DTMP ⇌ ADP + DTDP | cytosol | 2.7.4.9 | WP_035422048.1 | -
Nucleoside-diphosphate kinase (ATP:dTDP) | ATP + DTDP ⇌ ADP + DTTP | cytosol | 2.7.4.6 | - | -
5'-nucleotidase (dTMP) | DTMP + H2O → Phosphate + Thymidine | cytosol | 3.1.3.89 | WP_009166323.1 | -
Thymidine kinase (ATP:thymidine) | ATP + Thymidine → ADP + DTMP + H+ | cytosol | 2.7.1.21 | WP_035422500.1 | -
Uridylate kinase (dUMP) | ATP + DUMP ⇌ ADP + DUDP | cytosol | 2.7.4.9 | WP_009167251.1 or WP_035422048.1 or WP_054689738.1 | -

Genes: WP_009166323.1, WP_054690121.1, WP_035421886.1, WP_009167264.1, WP_009167123.1, WP_009167338.1, WP_009167401.1, WP_040473232.1, WP_009166773.1, WP_054689738.1, WP_056961700.1, WP_009166796.1, WP_054690941.1, WP_035422048.1, WP_035422500.1, WP_009167421.1, WP_054690259.1, WP_009166473.1, WP_035421520.1, WP_056961489.1, WP_054690031.1, WP_054690739.1, WP_009167404.1, WP_009167405.1, WP_056961704.1, WP_009167251.1, WP_054689960.1, WP_056961453.1, WP_054690201.1